One subsystem of AGORA2 Helicobacter pylori HLJHP253, a genome-scale metabolic model of Helicobacter pylori HLJHP253, version 2.01: 31 reactions and 20 genes.
Reactions are grouped by the subsystem they have in other AGORA2 strains.

1. 3-deoxy-D-manno-octulosonic-acid 8-phosphate synthease, reversible, EC 2.5.1.55
   D-Arabinose 5-phosphate + Water + Phosphoenolpyruvate <=> 3-Deoxy-D-manno-octulosonate 8-phosphate + hydrogenphosphate  (cytoplasm)
   Genes: B444_RS0105820

2. 3-deoxy-manno-octulosonate-8-phosphatase, EC 3.1.3.45
   Water + 3-Deoxy-D-manno-octulosonate 8-phosphate => 3-Deoxy-D-manno-2-octulosonate + hydrogenphosphate  (cytoplasm)
   Genes: WP_017284274.1 or B444_RS0105940

3. 3-deoxy-manno-octulosonate cytidylyltransferase, EC 2.7.7.38
   CTP + 3-Deoxy-D-manno-2-octulosonate => CMP-3-deoxy-D-manno-octulosonate + Diphosphate  (cytoplasm)
   Genes: B444_RS0104495 or WP_017284083.1 or B444_RS0104580

4. 3-deoxy-D-manno-octulosonic acid transferase, EC 2.4.99.13
   CMP-3-deoxy-D-manno-octulosonate + KDO-lipid IV(A) <=> CMP + proton + KDO(2)-lipid IV(A)  (cytoplasm)

5. Endotoxin Synthesis (lauroyl transferase), EC 2.3.1.-
   Dodecanoyl-ACP (n-C12:0ACP) + KDO(2)-lipid IV(A) => acyl carrier protein + KDO(2)-lipid IV(A) with laurate  (cytoplasm)
   Genes: B444_RS0104235

6. Endotoxin Synthesis (myristoyl transferase), EC 2.3.1.-
   KDO(2)-lipid IV(A) with laurate + Myristoyl-ACP (n-C14:0ACP) => acyl carrier protein + KDO(2)-lipid (A)  (cytoplasm)

7. heptosyltransferase I (LPS core synthesis), EC 2.4.1.-
   ADP-L-glycero-D-manno-heptose + KDO(2)-lipid (A) => ADP + proton + heptosyl-kdo2-lipidA  (cytoplasm)
   Genes: WP_017284032.1 or B444_RS0104240

8. heptosyltransferase II (LPS core synthesis), EC 2.4.1.-
   ADP-L-glycero-D-manno-heptose + heptosyl-kdo2-lipidA => ADP + proton + heptosyl-heptosyl-kdo2-lipidA  (cytoplasm)
   Genes: B444_RS0107210 or B444_RS0100215

9. LPS heptose kinase I (LPS core synthesis), EC 2.7.1.166
   ATP + heptosyl-heptosyl-kdo2-lipidA => ADP + proton + phospho-heptosyl-heptosyl-kdo2-lipidA  (cytoplasm)

10. heptosyltransferase III (LPS core synthesis), EC 2.4.1.-
   ADP-L-glycero-D-manno-heptose + phospho-heptosyl-heptosyl-kdo2-lipidA => ADP + proton + heptosyl-phospho-heptosyl-heptosyl-kdo2-lipidA  (cytoplasm)

11. LPS heptose kinase II (LPS core synthesis), EC 2.7.1.167
   ATP + heptosyl-phospho-heptosyl-heptosyl-kdo2-lipidA => ADP + proton + phospho-heptosyl-phospho-heptosyl-heptosyl-kdo2-lipidA  (cytoplasm)

12. 3-deoxy-D-manno-octulosonic acid transferase III (LPS core biosynthesis), EC 2.4.99.12
   CMP-3-deoxy-D-manno-octulosonate + phospho-heptosyl-phospho-heptosyl-heptosyl-kdo2-lipidA => CMP + proton + kdo-phospho-heptosyl-phospho-heptosyl-heptosyl-kdo2-lipidA  (cytoplasm)

13. rhamnosyltransferase I (LPS core biosynthesis), EC 2.4.1.-
   dTDP-L-rhamnose + kdo-phospho-heptosyl-phospho-heptosyl-heptosyl-kdo2-lipidA => dTDP + proton + inner core oligosaccharide lipid A (E coli)  (cytoplasm)

14. glucosyltransferase I (LPS core synthesis), EC 2.4.1.-
   inner core oligosaccharide lipid A (E coli) + UDPglucose => glucosyl-inner core oligosaccharide lipid A + proton + UDP  (cytoplasm)

15. galactosyltransferase I (LPS core synthesis), EC 2.4.1.-
   glucosyl-inner core oligosaccharide lipid A + UDPglucose => galactosyl-glucosyl-inner core oligosaccharide lipid A + proton + UDP  (cytoplasm)

16. glucosyltransferase II (LPS core synthesis), EC 2.4.1.-
   galactosyl-glucosyl-inner core oligosaccharide lipid A + UDPglucose => glucosyl-galactosyl-glucosyl-inner core oligosaccharide lipid A + proton + UDP  (cytoplasm)

17. glucosyltransferase III (LPS core synthesis), EC 2.4.1.-
   glucosyl-galactosyl-glucosyl-inner core oligosaccharide lipid A + UDPglucose => glucosyl-glucosyl-galactosyl-glucosyl-inner core oligosaccharide lipid A + proton + UDP  (cytoplasm)

18. heptosyltransferase IV (LPS core synthesis), EC 2.4.1.56
   ADP-L-glycero-D-manno-heptose + glucosyl-glucosyl-galactosyl-glucosyl-inner core oligosaccharide lipid A => ADP + core oligosaccharide lipid A + proton  (cytoplasm)

19. 3-deoxy-D-manno-octulosonic acid transferase, EC 2.4.99.12
   CMP-3-deoxy-D-manno-octulosonate + 2,3,23-Tetrakis(beta-hydroxymyristoyl)-D-glucosaminyl-1,6-beta-D-glucosamine 1,4-bisphosphate => CMP + proton + KDO-lipid IV(A)  (cytoplasm)

20. 3-Deoxy-D-manno-octulosonate synthase, EC 4.1.2.23
   D-Arabinose + Pyruvate => 3-Deoxy-D-manno-2-octulosonate  (cytoplasm)

21. sedoheptulose 7-phosphate isomerase (reversible), EC 5.3.1.-
   Sedoheptulose 7-phosphate <=> D-Glycero-D-manno-heptose 7-phosphate  (cytoplasm)

22. D-glycero-D-manno-heptose 7-phosphate kinase, EC 2.7.1.167, 2.7.7.70
   ATP + D-Glycero-D-manno-heptose 7-phosphate => ADP + D-Glycero-D-manno-heptose 1,7-bisphosphate + proton  (cytoplasm)

23. D-glycero-D-manno-heptose 1,7-bisphosphate phosphatase, EC 3.1.3.82, 3.1.3.83
   D-Glycero-D-manno-heptose 1,7-bisphosphate + Water => D-Glycero-D-manno-heptose 1-phosphate + hydrogenphosphate  (cytoplasm)
   Genes: B444_RS0101405

24. D-glycero-D-manno-hepose 1-phosphate adenyltransferase, EC 2.7.1.167, 2.7.7.70
   ATP + D-Glycero-D-manno-heptose 1-phosphate + proton => ADP-D-glycero-D-manno-heptose + Diphosphate  (cytoplasm)

25. ADP-D-glycero-D-manno-heptose epimerase, EC 5.1.3.20
   ADP-D-glycero-D-manno-heptose => ADP-L-glycero-D-manno-heptose  (cytoplasm)
   Genes: B444_RS0101410

26. dTDP-4-dehydrorhamnose reductase, reversible, EC 1.1.1.133
   dTDP-4-dehydro-6-deoxy-L-mannose(2-) + proton + Nicotinamide adenine dinucleotide phosphate - reduced <=> dTDP-L-rhamnose + Nicotinamide adenine dinucleotide phosphate  (cytoplasm)

27. UDP-3-O-acetylglucosamine deacetylase, EC 3.5.1.108
   Water + UDP-3-O-(3-hydroxytetradecanoyl)-N-acetylglucosamine => Acetate + UDP-3-O-(3-hydroxytetradecanoyl)-D-glucosamine  (cytoplasm)
   Genes: WP_017283947.1 or B444_RS0103645

28. UDP-3-O-(3-hydroxymyristoyl)glucosamine acyltransferase, EC 2.3.1.191
   (R)-3-Hydroxytetradecanoyl-[acyl-carrier protein] + UDP-3-O-(3-hydroxytetradecanoyl)-D-glucosamine => acyl carrier protein + proton + UDP-2,3-bis(3-hydroxytetradecanoyl)glucosamine  (cytoplasm)
   Genes: B444_RS0104680

29. Lipid A disaccaride synthase, EC 2.4.1.182
   2,3-Bis(3-hydroxytetradecanoyl)-beta-D-glucosaminyl 1-phosphate + UDP-2,3-bis(3-hydroxytetradecanoyl)glucosamine => proton + Lipid A Disaccharide + UDP  (cytoplasm)
   Genes: B444_RS0101370 or WP_017283605.1

30. Tetraacyldisaccharide 4kinase, EC 2.7.1.130
   ATP + Lipid A Disaccharide => ADP + proton + 2,3,23-Tetrakis(beta-hydroxymyristoyl)-D-glucosaminyl-1,6-beta-D-glucosamine 1,4-bisphosphate  (cytoplasm)
   Genes: WP_017283995.1 or B444_RS0103990

31. UDP-sugar hydrolase, EC 3.6.1.45
   Water + UDP-2,3-bis(3-hydroxytetradecanoyl)glucosamine => 2 proton + 2,3-Bis(3-hydroxytetradecanoyl)-beta-D-glucosaminyl 1-phosphate + UMP  (cytoplasm)

Subsystem: Lipopolysaccharide biosynthesis